AGORA2 Staphylococcus epidermidis VCU028: Propanoate metabolism
Organism: Staphylococcus epidermidis VCU028
10 reactions and 17 genes.

1. 2-Hydroxybutyrate:NAD+ Oxidoreductase (2HBO), EC 1.1.1.27
   2-Hydroxybutyrate + NAD+ ⇌ 2-Oxobutanoate + H+ + NADH  (cytosol)
   Genes: SEVCU028_RS10900 or EQW00_RS01975

2. 2-Oxobutanoate formate lyase (OBTFL), EC 2.3.1.54
   2-Oxobutanoate + CoA → Formate + Propanoyl-CoA  (cytosol)
   Genes: SEVCU028_RS00150

3. Phosphate acetyltransferase (PTA2), EC 2.3.1.8
   phosphate + Propanoyl-CoA → CoA + Propanoyl phosphate  (cytosol)
   Genes: pta or SEVCU028_RS06410

4. Propionate kinase (PPAKr), EC 2.7.2.1
   ADP + Propanoyl phosphate ⇌ ATP + Propionate  (cytosol)
   Genes: SEVCU028_RS09435 or EQW00_RS05755

5. S 2 Methyl 3 oxopropanoyl CoA pyruvate carboxyltransferase (PYRCT)
   (S)-methylmalonyl-CoA(5-) + Pyruvate ⇌ Oxaloacetate + Propanoyl-CoA  (cytosol)
   Genes: EQW00_RS08240 or SEVCU028_RS06810

6. Malonyl CoA pyruvate carboxytransferase (MALCOAPYRCT)
   Malonyl-CoA + Pyruvate ⇌ Acetyl-CoA + Oxaloacetate  (cytosol)
   Genes: EQW00_RS08240 or SEVCU028_RS06810

7. Acetoacetyl Coenzyme A:Acetate Coa-Transferase (AACOAT), EC 6.2.1.16
   Acetoacetate + ATP + CoA → Acetoacetyl-CoA + AMP + Diphosphate  (cytosol)
   Genes: (WP_002468926.1 or SEVCU028_RS00285 or SEVCU028_RS06345) and unknown gene

8. ATP:branched-chain-fatty-acid 1-phosphotransferase (BFAPT)
   ATP + H+ + Isobutyrate, 2-Methylpropanoate ⇌ 2-Methylpropanoyl phosphate + ADP  (cytosol)
   Genes: WP_002439622.1 or WP_002456198.1

9. (S)-Methylmalonyl-CoA hydrolase (MMCOAH)
   H2O + (S)-methylmalonyl-CoA(5-) ⇌ Methylmalonate + CoA + H+  (cytosol)
   Genes: SEVCU028_RS03810

10. 3-Oxopropanoate:NADP+ oxidoreductase (decarboxylating, CoA-acetylating) (MMSAD5)
   CoA + 3-oxopropanoate + NADP+ ⇌ H+ + Malonyl-CoA + NADPH  (cytosol)
   Genes: SEVCU028_RS00575 or WP_002439689.1

Genes: SEVCU028_RS10900, EQW00_RS01975, WP_002468926.1, SEVCU028_RS00285, SEVCU028_RS06345, WP_002439622.1, WP_002456198.1, EQW00_RS08240, SEVCU028_RS06810, SEVCU028_RS03810, SEVCU028_RS00575, WP_002439689.1, SEVCU028_RS00150, SEVCU028_RS09435, EQW00_RS05755, pta, SEVCU028_RS06410